Thiamine Pyrophosphate Biosynthesis (SMP0471019)

Organism: Alistipes onderdonkii WAL 8169 = DSM 19147
Category: Metabolite Pathway / Metabolic
Propagated by homology from SMP0002042

Description
The biosynthesis of thiamin begins with a PRPP being degraded by reacting with a water molecule and an L-glutamine through a amidophosphoribosyl transferase resulting in the release of an L-glutamate, a diphosphate and a 5-phospho-beta-d-ribosylamine(PRA). The latter compound, PRA, is further degrade through a phosphoribosylamine glycine ligase by reacting with a glycine and an ATP. This reaction results in the release of a hydrogen ion, an ADP, a phosphate and a N1-(5-phospho-beta-d-ribosyl)glycinamide(GAR). GAR can be metabolized by two different phosphoribosylglycinamide formyltransferase. GAR reacts with a N10-formyl tetrahydrofolate, in this case 10-formyl-tetrahydrofolate mono-L-glutamate, through a phosphoribosylglycinamide formyltransferase 1 resulting in the release of a hydroge ion, a tetrahydrofolate and a N2-formyl-N1-(5-phospho-Beta-D-ribosyl)glycinamide(FGAR). On the other hand, GAR can react with a formate and an ATP molecule through a phosphoribosylglycinamide formyltransferase 2 resulting in a release of a ADP, a phosphate, a hydrogen ion and a FGAR. The FGAR compound gets degraded by interacting with a water molecule, an L-glutamine and an ATP molecule thorugh a phosphoribosylformylglycinamide synthase resulting in the release of a L-glutamate, a phosphate, an ADP molecule, a hydrogen ion and a 2-(formamido)-N1-(5-phopho-Beta-D-ribosyl)acetamidine (FGAM). This compound is further degraded by reacting with an ATP molecule through a phosphoribosylformylglycinamide cyclo-ligase resulting in the release of a phosphate, an ADP, a hydrogen ion and a 5-amino-1-(5-phospho-beta-d-ribosyl)imidazole (AIR). The AIR molecule is degraded by reacting with a S-adenosyl-L-methionine through a HMP-P synthase resulting in the release of 3 hydrogen ions, a carbon monoxide, a formate molecule, L-methionine, 5'-deoxyadenosine and 4- amino-2-methyl-5-phophomethylpyrimidine (HMP-P). This resulting compound is phosphorylated thorugh a ATP driven phosphohydroxymethylpyrimidine kinase resulting in the release of an ADP and 4-amino-2-methyl-5-diphosphomethylpyrimidine (HMP-PP). The resulting compound interacts with a thiazole tautomer and 2 hydrogen ion through a Thiamine phosphate synthase resulting in the release of a pyrophosphate, a carbon dioxide molecule and Thiamin phosphate. This compound is phosphorylated through an ATP driven thiamin monophosphate kinase resulting in a release of an ADP and a thiamin diphosphate.